One subsystem of Generated by homology with MetaCyc database (JunGeng/Microbiota-D3), a genome-scale metabolic model of Bilophila wadsworthia ATCC 49260: 5 reactions and 7 genes.

1. 2,3-bisphosphoglycerate-independent phosphoglycerate mutase;2,3-bisphosphoglycerate-dependent phosphoglycerate mutase;cofactor-independent phosphoglycerate mutase, EC 5.4.2.12
   2-phospho-D-glycerate <-> 3-phospho-D-glycerate  (system)
   Genes: WP_029436956.1

2. phosphoglycerate kinase;3-phosphoglycerate kinase, EC 2.7.2.3
   ATP + 3-phospho-D-glycerate <-> ADP + 3-phospho-D-glyceroyl-phosphate  (system)
   Genes: WP_005026260.1 or tpiA [WP_005029422.1]

3. enolase;phosphoglycerate enolase;phosphopyruvate hydratase, EC 4.2.1.11
   2-phospho-D-glycerate <-> phosphoenolpyruvate + H2O  (system)
   Genes: eno [WP_005025332.1]

4. pyruvate kinase, EC 2.7.1.40
   ADP + phosphoenolpyruvate + H+ -> ATP + pyruvate  (system)
   Genes: WP_029436310.1

5. pyruvate dehydrogenase
   CoA + NAD+ + pyruvate -> acetyl-CoA + CO2 + NADH  (system)
   Genes: WP_029434337.1 or WP_029434338.1

Genes: WP_029436956.1, eno, WP_029434337.1, WP_029434338.1, WP_005026260.1, tpiA, WP_029436310.1

Subsystem: 1-butanol autotrophic biosynthesis (engineered)